One subsystem of AGORA2 Lactobacillus rhamnosus GG ATCC 53103, a genome-scale metabolic model of Lactobacillus rhamnosus GG ATCC 53103, version 2.01: 9 reactions and 12 genes.
Reactions are grouped by the subsystem they have in other AGORA2 strains.

1. 4-hydroxy-tetrahydrodipicolinate synthase
   L-Aspartate 4-semialdehyde + Pyruvate ⇌ 4-hydroxy-tetrahydrodipicolinate + H2O + H+  (cytoplasm)
   Genes: 568703.3.112.peg or 568703.3.2906.peg

2. 4-hydroxy-tetrahydrodipicolinate reductase
   4-hydroxy-tetrahydrodipicolinate + H+ + NADH ⇌ H2O + NAD+ + 2,3,4,5-Tetrahydrodipicolinate  (cytoplasm)
   Genes: 568703.3.111.peg

3. L,L-diaminopimelate aminotransferase (irreversible)
   L-glutamate + H2O + H+ + 2,3,4,5-Tetrahydrodipicolinate → LL-2,6-Diaminoheptanedioate + 2-Oxoglutarate  (cytoplasm)
   Genes: 568703.3.114.peg

4. diaminopimelate epimerase, EC 5.1.1.7
   LL-2,6-Diaminoheptanedioate ⇌ meso-2,6-Diaminoheptanedioate  (cytoplasm)
   Genes: 568703.33.peg.119

5. diaminopimelate decarboxylase, EC 4.1.1.20
   meso-2,6-Diaminoheptanedioate + H+ → CO2 + L-lysine  (cytoplasm)
   Genes: 568703.3.1898_21.peg or 568703.3.470_21.peg

6. Acetyl-L,L-diaminopimelate aminotransferase, EC 2.6.1.-
   2-Oxoglutarate + N6-Acetyl-LL-2,6-diaminoheptanedioate ⇌ N Acetyl L 2 amino 6 oxopimelate + L-glutamate  (cytoplasm)
   Genes: 568703.3.113.peg

7. N-acetyl-L,L-diaminopimelate deacetylase irreversible
   H2O + N6-Acetyl-LL-2,6-diaminoheptanedioate → LL-2,6-Diaminoheptanedioate + Acetate  (cytoplasm)
   Genes: 568703.3.118_17.peg

8. dihydrodipicolinate synthase, EC 4.3.3.7
   L-Aspartate 4-semialdehyde + Pyruvate → 2,3-Dihydrodipicolinate + 2 H2O + H+  (cytoplasm)
   Genes: 568703.33.peg.113 or 568703.33.peg.2909

9. dihydrodipicolinate reductase (NADPH), EC 1.3.1.26
   2,3-Dihydrodipicolinate + H+ + NADPH → NADP+ + 2,3,4,5-Tetrahydrodipicolinate  (cytoplasm)
   Genes: 568703.33.peg.112

Genes: 568703.3.114.peg, 568703.3.111.peg, 568703.3.112.peg, 568703.3.2906.peg, 568703.3.113.peg, 568703.3.118_17.peg, 568703.3.1898_21.peg, 568703.3.470_21.peg, 568703.33.peg.119, 568703.33.peg.112, 568703.33.peg.113, 568703.33.peg.2909

Subsystem: Lysine metabolism